207340.11 (emmamglass/ProbioticsAndWomensHealth): Synthesis and degradation of ketone bodies
Organism: Roseomonas mucosa
3 reactions and 7 genes.
The model file names no subsystems; reactions are grouped by the subsystem or pathway that their identifiers have in BiGG, VMH, KEGG or MetaCyc, so a group may be only a fragment of its pathway.
Gene identifiers with a prefix, such as ros:CTJ15_10365, appear to be sequence matches in KEGG and can belong to other species.

1. 3-Hydroxybutanoate:Nad+ Oxidoreductase, Glyoxysome, EC 1.1.1.30
   (R)-3-Hydroxybutanoate + NAD <-> Acetoacetate + NADH + H+  (cytosol)
   Genes: ros:CTJ15_10365 or rbm:TEF_03515

2. Succinyl-Coa:Acetoacetate Coa-Transferase, EC 2.8.3.5
   Acetoacetate + Succinyl-CoA <-> Succinate + Acetoacetyl-CoA  (cytosol)
   Genes: ros:CTJ15_19650 or ros:CTJ15_19655

3. Hydroxymethylglutaryl Coenzyme A Lyase, EC 4.1.3.4
   HMG-CoA -> Acetyl-CoA + Acetoacetate  (cytosol)
   Genes: rmuc:FOB66_04110 or tmo:TMO_3202 or ros:CTJ15_15095

Genes: ros:CTJ15_10365, rbm:TEF_03515, ros:CTJ15_19650, ros:CTJ15_19655, rmuc:FOB66_04110, tmo:TMO_3202, ros:CTJ15_15095